One subsystem of AGORA2 Cutibacterium acnes HL005PA4, a genome-scale metabolic model of Cutibacterium acnes HL005PA4, version 2.01: 12 reactions and 14 genes.

1. L-alanine dehydrogenase, EC 1.4.1.1
   L-alanine + Water + Nicotinamide adenine dinucleotide → proton + Nicotinamide adenine dinucleotide - reduced + Ammonium + Pyruvate  (cytosol)
   Genes: 765099.3.191.peg

2. D-alanine aminotransferase
   L-glutamate + Pyruvate ⇌ 2-Oxoglutarate + D-alanine  (cytosol)

3. Aspartate Transaminase, EC 2.6.1.1
   2-Oxoglutarate + L-aspartate ⇌ L-glutamate + Oxaloacetate  (cytosol)
   Genes: 765099.3.1471.peg or 765099.3.1472.peg

4. D-alanine--D-alanine ligase (EC 6.3.2.4)
   2 D-alanine + ATP → ADP + D-Alanyl-D-alanine + proton + hydrogenphosphate  (cytosol)

5. Alanine Racemase, EC 5.1.1.1
   L-alanine ⇌ D-alanine  (cytosol)
   Genes: 765099.3.391.peg

6. N-Acetyl-L-Aspartate Amidohydrolase, EC 3.5.1.15
   N-acetyl-L-aspartate(2-) + Water → Acetate + L-aspartate  (cytosol)
   Genes: HMPREF9597_RS04765 or WP_002515543.1

7. Argininosuccinate Synthase, EC 6.3.4.5
   L-aspartate + ATP + L-citrulline → AMP + N(omega)-(L-Arginino)succinate + proton + Diphosphate  (cytosol)
   Genes: 765099.3.27_23.peg

8. Argininosuccinate Lyase, EC 4.3.2.1
   N(omega)-(L-Arginino)succinate ⇌ L-arginine + Fumarate  (cytosol)
   Genes: 765099.3.1847_26.peg or 765099.3.371_25.peg

9. Asparagine Synthase (Glutamine-Hydrolysing), EC 6.3.5.4
   L-aspartate + ATP + L-glutamine + Water → AMP + L-asparagine + L-glutamate + proton + Diphosphate  (cytosol)

10. L-Asparagine:hydroxylamine gamma-aspartyltransferase
   L-asparagine + proton + Hydroxylamine ⇌ L-Aspartylhydroxamate + Ammonium  (cytosol)
   Genes: WP_032496889.1 or WP_002516561.1

11. L-Asparagine Amidohydrolase / Cyanoamino Acid Metabolism / Nitrogen Metabolism Ec:3.5.1.1 Ec:3.5.1.38
   L-asparagine + Water → L-aspartate + Ammonium  (cytosol)
   Genes: 765099.3.830_16.peg

12. L-aspartase, EC 4.3.1.1
   L-aspartate → Fumarate + Ammonium  (cytosol)
   Genes: HMPREF9597_RS08410 or WP_074323587.1

Subsystem: Alanine and aspartate metabolism